Lactobacillus casei UW4 (Tjmoutinho/Lactobacillus): Anthocyanin biosynthesis
Organism: Lacticaseibacillus casei UW4
6 reactions and 1 gene.
The model file names no subsystems; reactions are grouped by the subsystem or pathway that their identifiers have in BiGG, VMH, KEGG or MetaCyc, so a group may be only a fragment of its pathway.

1. hydroxycinnamoyl-CoA:anthocyanidin 3,5-diglucoside 5-O-glucoside-6'''-O-hydroxycinnamoyltransferase, EC 2.3.1.153
   4-Coumaroyl-CoA + Pelargonin <=> CoA + Pelargonidin 3-O-beta-D-glucoside 5-O-(6-coumaroyl-beta-D-glucoside)  (cytosol)
   Genes: 1051661_._4_._peg_._1834

2. hydroxycinnamoyl-CoA:anthocyanidin 3,5-diglucoside 5-O-glucoside-6'''-O-hydroxycinnamoyltransferase, EC 2.3.1.153
   Caffeoyl-CoA + Cyanin <=> CoA + Cyanidin 3-glucoside 5-caffeoylglucoside  (cytosol)
   Genes: 1051661_._4_._peg_._1834

3. hydroxycinnamoyl-CoA:anthocyanidin 3,5-diglucoside 5-O-glucoside-6'''-O-hydroxycinnamoyltransferase, EC 2.3.1.153
   Caffeoyl-CoA + Delphin <=> CoA + Delphinidin 3-glucoside 5-caffoyl-glucoside  (cytosol)
   Genes: 1051661_._4_._peg_._1834

4. hydroxycinnamoyl-CoA:anthocyanidin 3,5-diglucoside 5-O-glucoside-6'''-O-hydroxycinnamoyltransferase, EC 2.3.1.153
   4-Coumaroyl-CoA + Delphin <=> CoA + Delphinidin 3-O-beta-D-glucoside 5-O-(6-coumaroyl-beta-D-glucoside)  (cytosol)
   Genes: 1051661_._4_._peg_._1834

5. hydroxycinnamoyl-CoA:anthocyanidin 3,5-diglucoside 5-O-glucoside-6'''-O-hydroxycinnamoyltransferase, EC 2.3.1.153
   Caffeoyl-CoA + Pelargonin <=> CoA + Pelargonidin 3-glucoside 5-caffeoylglucoside  (cytosol)
   Genes: 1051661_._4_._peg_._1834

6. hydroxycinnamoyl-CoA:anthocyanidin 3,5-diglucoside 5-O-glucoside-6'''-O-hydroxycinnamoyltransferase, EC 2.3.1.153
   4-Coumaroyl-CoA + Cyanin <=> CoA + Cyanidin 3-O-beta-D-glucoside 5-O-(6-coumaroyl-beta-D-glucoside)  (cytosol)
   Genes: 1051661_._4_._peg_._1834